Lysine degradation in an organism or community that the file does not name
Subsystem of 24_shewanella_putrefaciens_gca_900636665 (hariszaf/metabolic_toy_model), a genome-scale metabolic model of an organism or community that the file does not name. It holds 4 reactions and 3 genes.
The model file names no subsystems; reactions are grouped by the subsystem or pathway that their identifiers have in BiGG, VMH, KEGG or MetaCyc, so a group may be only a fragment of its pathway.

- NADPH + O2 + L-Lysine -> H2O + NADP + N6-Hydroxy-L-lysine in the cytosol. L-lysine,NADPH:oxygen oxidoreductase (6-hydroxylating) (EC 1.14.13.59), encoded by ENSB:9unrxGsU3QVcbWK.
- Acetyl-CoA + N6-Hydroxy-L-lysine -> CoA + N6-Acetyl-N6-hydroxylysine in the cytosol. Acetyl-CoA:N6-hydroxy-L-lysine 6-acetyltransferase (EC 2.3.1.102), encoded by ENSB:4esvJdl-mQustwN.
- NADH + H+ + Crotonyl-CoA -> NAD + Butyryl-CoA in the cytosol. Butanoyl-CoA:(acceptor) 2,3-oxidoreductase (EC 1.3.1.44, 1.3.8.1), encoded by ENSB:jxk0_2npj1GZION.
- 2-Oxo-6-aminocaproate -> H2O + H+ + delta1-Piperideine-2-carboxylate in the cytosol. 6-Amino-2-oxohexanoate cyclation, no gene assigned.

Genes: ENSB:9unrxGsU3QVcbWK, ENSB:jxk0_2npj1GZION, ENSB:4esvJdl-mQustwN